Porphyrin and chlorophyll metabolism in Latilactobacillus curvatus
Subsystem of Lactobacillus curvatus strain FBA2 (Tjmoutinho/Lactobacillus), a genome-scale metabolic model of Latilactobacillus curvatus. It holds 16 reactions and 4 genes.
The model file names no subsystems; reactions are grouped by the subsystem or pathway that their identifiers have in BiGG, VMH, KEGG or MetaCyc, so a group may be only a fragment of its pathway.

- O2 + 2 H+ + CoproporphyrinogenIII <=> 2 H2O + 2 CO2 + ProtoporphyrinogenIX in the cytosol. Coproporphyrinogen:oxygen oxidoreductase(decarboxylating) (EC 1.3.3.3), encoded by 28038_._19_._peg_._1274.
- 2 H2O + 2 ATP + 2 L-Glutamine + Cobyrinate <=> 2 ADP + 2 Phosphate + 2 L-Glutamate + 2 H+ + Cob(II)yrinate diamide in the cytosol. cobyrinate:L-glutamine amido-ligase (ADP-forming) (EC 6.3.5.11), encoded by 28038_._19_._peg_._365.
- ATP + L-Glutamate + tRNA-Glu => PPi + AMP + H+ + L-Glutamyl-tRNA-Glu in the cytosol. L-Glutamate:tRNA(Glu) ligase (AMP-forming) (EC 6.1.1.17, 6.1.1.24), encoded by 28038_._19_._peg_._369.
- Nicotinate ribonucleotide + Dimethylbenzimidazole => H+ + Niacin + alpha-Ribazole 5'-phosphate in the cytosol. Nicotinate-nucleotide:dimethylbenzimidazole phospho-D-ribosyltransferase (EC 2.4.2.21), no gene assigned.
- H2O + alpha-Ribazole 5'-phosphate => Phosphate + alpha-Ribazole in the cytosol. alpha-ribazole 5-phosphate phosphatase (EC 3.1.3.73), no gene assigned.
- alpha-Ribazole + Adenosylcobinamide-GDP => H+ + GMP + Calomide in the cytosol. Adenosylcobalamin 5'-phosphate synthase (EC 2.7.8.26), no gene assigned.
- 2 H2O + 4 fe3 => O2 + 4 H+ + 4 Fe2+ in the cytosol. Fe(II):oxygen oxidoreductase (EC 1.16.3.1), no gene assigned.
- Protoporphyrin + Fe2+ <=> Heme + 2 H+ in the cytosol. protoheme ferro-lyase (protoporphyrin-forming) (EC 4.99.1.1), encoded by 28038_._19_._peg_._537.
- Sirohydrochlorin + Fe2+ => 2 H+ + Siroheme in the cytosol. S-Adenosyl-L-methionine:uroporphyrin-III C-methyltransferase (EC 4.99.1.4), no gene assigned.
- 6 H2O + 2 Protoporphyrin => 3 O2 + 2 ProtoporphyrinogenIX in the cytosol. Protoporphyrinogen-IX:oxygen oxidoreductase (EC 1.3.3.4), no gene assigned.
- ATP + H+ + Cobinamide => Triphosphate + Adenosyl cobinamide in the cytosol. ATP:cobinamide Cobeta-adenosyltransferase (EC 2.5.1.17), no gene assigned.
- ATP + Adenosyl cobinamide => ADP + H+ + Adenosyl cobinamide phosphate in the cytosol. Adenosyl cobinamide kinase (EC 2.7.1.156), no gene assigned.
- GTP + Adenosyl cobinamide phosphate => PPi + H+ + Adenosylcobinamide-GDP in the cytosol. Adenosyl cobinamide phosphate guanyltransferase (EC 2.7.7.62), no gene assigned.
- 4 CO2 + CoproporphyrinogenIII => 4 H+ + UroporphyrinogenIII in the cytosol. Uroporphyrinogen-III carboxy-lyase (EC 4.1.1.37), no gene assigned.
- 2 S-Adenosyl-L-methionine + UroporphyrinogenIII => 2 S-Adenosyl-homocysteine + H+ + Precorrin 2 in the cytosol. S-Adenosyl-L-methionine:uroporphyrin-III C-methyltransferase (EC 2.1.1.107), no gene assigned.
- NAD + Precorrin 2 => NADH + 2 H+ + Sirohydrochlorin in the cytosol. S-Adenosyl-L-methionine:uroporphyrin-III C-methyltransferase (EC 1.3.1.76), no gene assigned.